KBase model GCF_000191045.1: Transport, Inner Membrane
Organism: Desulfurobacterium thermolithotrophum DSM 11699
3 reactions and 3 genes.
The model file names no subsystems; reactions are grouped by the subsystem or pathway that their identifiers have in BiGG, VMH, KEGG or MetaCyc, so a group may be only a fragment of its pathway.

reaction | equation | compartment | EC | gene rule | PMID
rxn10147_c0: Cob(1)alamin transport via ABC system | H2O [cytosol] + ATP [cytosol] + Cbl [extracellular space] -> ADP [cytosol] + Phosphate [cytosol] + H+ [cytosol] + Cbl [cytosol] | several | 3.6.3.33 | DESTER_RS00530 and DESTER_RS00535 | -
rxn05298_c0: Na+/glutamate symport | L-Glutamate [extracellular space] + Na+ [extracellular space] <-> L-Glutamate [cytosol] + Na+ [cytosol] | several | - | DESTER_RS03790 | -
rxn05226_c0: D-glucose transport via PEP:Pyr PTS | D-Glucose [extracellular space] + Phosphoenolpyruvate [cytosol] -> Pyruvate [cytosol] + D-glucose-6-phosphate [cytosol] | several | - | - | -

Genes: DESTER_RS00530, DESTER_RS00535, DESTER_RS03790